EMBL GEMs Cetobacterium somerae ATCC BAA 474: Methylglyoxal Metabolism
Organism: Cetobacterium somerae ATCC BAA 474
5 reactions and 7 genes.
The model file names no subsystems; reactions are grouped by the subsystem or pathway that their identifiers have in BiGG, VMH, KEGG or MetaCyc, so a group may be only a fragment of its pathway.

1. Methylglyoxal synthase, EC 4.2.3.3
   Dihydroxyacetone phosphate => Methylglyoxal + Phosphate  (cytosol)
   Genes: WP_023051057.1 or mgsA [WP_040406271_1] (can also be spontaneous)

2. Aldose reductase (methylglyoxal), EC 1.1.1.-
   H+ + Methylglyoxal + NADPH => Acetol + NADP+  (cytosol)
   Genes: WP_023049596.1

3. D-Lactaldehyde:NAD+ 1-oxidoreductase, EC 1.1.1.79
   H+ + Methylglyoxal + NADH => D-Lactaldehyde + NAD+  (cytosol)
   Genes: WP_023052119.1

4. Lactoylglutathione lyase, EC 4.4.1.5
   Reduced glutathione + Methylglyoxal => (R)-S-Lactoylglutathione  (cytosol)
   Genes: MKD34_RS13355 [WP_023051475_1] or WP_023051940.1

5. Hydroxyacylglutathione hydrolase, EC 3.1.2.6
   H2O + (R)-S-Lactoylglutathione => Reduced glutathione + H+ + D-Lactate  (cytosol)
   Genes: WP_023049787.1

Genes: WP_023049596.1, WP_023049787.1, WP_023052119.1, MKD34_RS13355, WP_023051940.1, WP_023051057.1, mgsA